One subsystem of AGORA2 Clostridium sp SY8519, a genome-scale metabolic model of Clostridium sp SY8519, version 2.01: 11 reactions and 10 genes.

1. ATP phosphoribosyltransferase, EC 2.4.2.17
   ATP + 5-Phospho-alpha-D-ribose 1-diphosphate → Diphosphate + 1-(5-Phosphoribosyl)-ATP  (cytosol)
   Genes: 1042156.4.2370_1.peg or 1042156.4.2371_2.peg

2. phosphoribosyl-ATP pyrophosphatase, EC 3.6.1.31
   H2O + 1-(5-Phosphoribosyl)-ATP → H+ + Diphosphate + 1-(5-Phosphoribosyl)-AMP  (cytosol)
   Genes: 1042156.4.2367_5_4.peg

3. phosphoribosyl-AMP cyclohydrolase, EC 3.5.4.19
   H2O + 1-(5-Phosphoribosyl)-AMP → 1-(5-Phosphoribosyl)-5-[(5-phosphoribosylamino)methylideneamino]imidazole-4-carboxamide  (cytosol)
   Genes: 1042156.4.2367_5_4.peg

4. 1-(5-phosphoribosyl)-5-[(5-phosphoribosylamino)methylideneamino)imidazole-4-carboxamide isomerase, EC 5.3.1.16
   1-(5-Phosphoribosyl)-5-[(5-phosphoribosylamino)methylideneamino]imidazole-4-carboxamide ⇌ 5-[(5-phospho-1-deoxyribulos-1-ylamino)methylideneamino]-1-(5-phosphoribosyl)imidazole-4-carboxamide  (cytosol)
   Genes: 1042156.4.565_6.peg

5. Imidazole-glycerol-3-phosphate synthase, EC 2.4.2.-
   L-glutamine + 5-[(5-phospho-1-deoxyribulos-1-ylamino)methylideneamino]-1-(5-phosphoribosyl)imidazole-4-carboxamide → 5-Amino-1-(5-Phospho-D-ribosyl)imidazole-4-carboxamide + D-erythro-1-(Imidazol-4-yl)glycerol 3-phosphate + L-glutamate + H+  (cytosol)
   Genes: 1042156.4.276_7.peg

6. imidazoleglycerol-phosphate dehydratase, EC 4.2.1.19
   D-erythro-1-(Imidazol-4-yl)glycerol 3-phosphate → H2O + 3-(Imidazol-4-yl)-2-oxopropyl phosphate  (cytosol)
   Genes: 1042156.4.2368_8.peg

7. Histidinol-phosphate aminotransferase (EC 2.6.1.9)
   2-Oxoglutarate + L-Histidinol phosphate ⇌ L-glutamate + 3-(Imidazol-4-yl)-2-oxopropyl phosphate  (cytosol)
   Genes: 1042156.4.1723_9.peg

8. histidinol-phosphatase, EC 3.1.3.15
   H2O + L-Histidinol phosphate → L-Histidinol + phosphate  (cytosol)
   Genes: 1042156.4.2584_11.peg

9. histidinol dehydrogenase, EC 1.1.1.23
   H2O + L-Histidinol + 2 NAD+ → 3 H+ + L-histidine + 2 NADH  (cytosol)
   Genes: 1042156.4.2369_15.peg

10. L-histidinol:NAD+ oxidoreductase
   L-Histidinol + NAD+ ⇌ H+ + L-Histidinal + NADH  (cytosol)
   Genes: 1042156.7.peg.2404

11. L-histidinal:NAD+ oxidoreductase
   H2O + L-Histidinal + NAD+ → 2 H+ + L-histidine + NADH  (cytosol)
   Genes: 1042156.7.peg.2404

Genes: 1042156.4.2370_1.peg, 1042156.4.2371_2.peg, 1042156.4.2369_15.peg, 1042156.7.peg.2404, 1042156.4.2584_11.peg, 1042156.4.1723_9.peg, 1042156.4.276_7.peg, 1042156.4.2368_8.peg, 1042156.4.2367_5_4.peg, 1042156.4.565_6.peg

Subsystem: Histidine metabolism